Pathway: Biosynthesis of secondary metabolites - Cololabis saira (Pacific saury) (part 3 of 3)
KEGG pathway csai01110
Organism: Cololabis saira (Pacific saury) (Eukaryotes > Animals > Fishes > other Teleostei)
The steps and any description are KEGG's general ones. This genome's genes are matched to them by orthology.

Further reactions:
* Glutaryl-CoA <=> Crotonoyl-CoA. Glutaryl-CoA + Electron-transferring flavoprotein <=> Crotonoyl-CoA + Reduced electron-transferring flavoprotein + CO2 (R02488, EC 1.3.8.6). Catalysed by glutaryl-CoA dehydrogenase: gcdhb (133421446).
* L-2-Aminoadipate 6-semialdehyde <=> N6-(L-1,3-Dicarboxypropyl)-L-lysine. N6-(L-1,3-Dicarboxypropyl)-L-lysine + NAD+ + H2O <=> L-Glutamate + L-2-Aminoadipate 6-semialdehyde + NADH + H+ (R02313, EC 1.5.1.9). Catalysed by alpha-aminoadipic semialdehyde synthase: aass (133444430).
* N6-(L-1,3-Dicarboxypropyl)-L-lysine <=> L-Lysine. N6-(L-1,3-Dicarboxypropyl)-L-lysine + NADP+ + H2O <=> L-Lysine + 2-Oxoglutarate + NADPH + H+ (R00716, EC 1.5.1.8). Catalysed by alpha-aminoadipic semialdehyde synthase: aass.
* L-2-Aminoadipate <=> L-2-Aminoadipate 6-semialdehyde. L-2-Aminoadipate 6-semialdehyde + NAD+ + H2O <=> L-2-Aminoadipate + NADH + H+ (R03102, EC 1.2.1.31). Catalysed by aldehyde dehydrogenase family 7 member A1: 133457811, 133458463.
* L-2-Aminoadipate <=> L-2-Aminoadipate 6-semialdehyde. L-2-Aminoadipate 6-semialdehyde + NADP+ + H2O <=> L-2-Aminoadipate + NADPH + H+ (R03103, EC 1.2.1.31). Catalysed by aldehyde dehydrogenase family 7 member A1: 133457811, 133458463.
* Cephalosporin C <=> (7R)-7-(5-Carboxy-5-oxopentanoyl)aminocephalosporinate. Cephalosporin C + H2O + Oxygen <=> (7R)-7-(5-Carboxy-5-oxopentanoyl)aminocephalosporinate + Ammonia + Hydrogen peroxide (R07400, EC 1.4.3.3). Catalysed by D-amino-acid oxidase: 133450479.
* S-Adenosyl-L-methionine <=> S-Adenosylmethioninamine. S-Adenosyl-L-methionine + H+ <=> S-Adenosylmethioninamine + CO2 (R00178, EC 4.1.1.50). Catalysed by S-adenosylmethionine decarboxylase: amd1 (133464369).
* L-Arginine <=> Urea + L-Ornithine. L-Arginine + H2O <=> L-Ornithine + Urea (R00551, EC 3.5.3.1). Catalysed by arginase: arg1 (133419760), arg2 (133462480).
* L-Arginine <=> L-Citrulline. 2 L-Arginine + 4 Oxygen + 3 NADPH + 3 H+ <=> 2 Nitric oxide + 2 L-Citrulline + 3 NADP+ + 4 H2O (R00557, EC 1.14.13.39). Catalysed by nitric-oxide synthase, brain: nos1 (133450964).
* Propanoyl-CoA <=> (S)-Methylmalonyl-CoA. ATP + Propanoyl-CoA + HCO3- <=> ADP + Orthophosphate + (S)-Methylmalonyl-CoA (R01859, EC 6.4.1.3). Catalysed by propionyl-CoA carboxylase alpha subunit: pcca (133463370); propionyl-CoA carboxylase beta subunit: pccb (133462556).
* Isocitrate <=> 2-Oxoglutarate. Isocitrate + NAD+ <=> 2-Oxoglutarate + CO2 + NADH + H+ (R00709, EC 1.1.1.41). Catalysed by isocitrate dehydrogenase (NAD+): idh3a (133444217), idh3b (133448882), idh3g (133457208), 133457335.
* Isocitrate <=> Oxalosuccinate. Isocitrate + NADP+ <=> Oxalosuccinate + NADPH + H+ (R01899, EC 1.1.1.42). Catalysed by isocitrate dehydrogenase: 133421662, idh2 (133444252), idh1 (133445791).
* Oxalosuccinate <=> 2-Oxoglutarate. Oxalosuccinate <=> 2-Oxoglutarate + CO2 (R00268, EC 1.1.1.42). Catalysed by isocitrate dehydrogenase: 133421662, idh2, idh1.
* (S)-Malate <=> Fumarate. (S)-Malate <=> Fumarate + H2O (R01082, EC 4.2.1.2). Catalysed by fumarate hydratase, class II: fh (133458374).
* D-Glucose 1-phosphate <=> alpha-D-Glucose 6-phosphate (R00959, EC 5.4.2.2). Catalysed by phosphoglucomutase: 133453088, pgm1 (133458614); phosphoglucomutase / phosphopentomutase: pgm2 (133421531).
* alpha-D-Glucose 6-phosphate <=> beta-D-Glucose 6-phosphate (R02739, EC 5.3.1.9). Catalysed by glucose-6-phosphate isomerase: 133444468, gpib (133463879).
* beta-D-Glucose 6-phosphate <=> D-Glucono-1,5-lactone 6-phosphate. beta-D-Glucose 6-phosphate + NADP+ <=> D-Glucono-1,5-lactone 6-phosphate + NADPH + H+ (R02736, EC 1.1.1.363, 1.1.1.49). Catalysed by glucose-6-phosphate 1-dehydrogenase: 133456805, 133457213; hexose-6-phosphate dehydrogenase: h6pd (133448622).
* D-Glucono-1,5-lactone 6-phosphate <=> 6-Phospho-D-gluconate. D-Glucono-1,5-lactone 6-phosphate + H2O <=> 6-Phospho-D-gluconate (R02035, EC 3.1.1.31). Catalysed by 6-phosphogluconolactonase: pgls (133421883); hexose-6-phosphate dehydrogenase: h6pd.
* 6-Phospho-D-gluconate <=> D-Ribulose 5-phosphate. 6-Phospho-D-gluconate + NADP+ <=> D-Ribulose 5-phosphate + CO2 + NADPH + H+ (R01528, EC 1.1.1.44). Catalysed by 6-phosphogluconate dehydrogenase: pgd (133457300).
* 6-Phospho-D-gluconate <=> D-Ribulose 5-phosphate. 6-Phospho-D-gluconate + NAD+ <=> D-Ribulose 5-phosphate + CO2 + NADH + H+ (R10221, EC 1.1.1.343). Catalysed by 6-phosphogluconate dehydrogenase: pgd.
* beta-D-Glucose 6-phosphate <=> D-Glucono-1,5-lactone 6-phosphate. beta-D-Glucose 6-phosphate + NAD+ <=> D-Glucono-1,5-lactone 6-phosphate + NADH + H+ (R10907, EC 1.1.1.363). Catalysed by glucose-6-phosphate 1-dehydrogenase: 133456805, 133457213.
* alpha-D-Glucose 6-phosphate <=> beta-D-Fructose 6-phosphate (R02740, EC 5.3.1.9). Catalysed by glucose-6-phosphate isomerase: 133444468, gpib.
* alpha-D-Glucose 6-phosphate <=> D-Fructose 6-phosphate (R13199, EC 5.3.1.9). Catalysed by glucose-6-phosphate isomerase: 133444468, gpib.
* D-Glucose 1-phosphate <=> D-Glucose 6-phosphate (R08639, EC 5.4.2.2). Catalysed by phosphoglucomutase: 133453088, pgm1.
* D-Glucose 6-phosphate <=> D-Glucose. ATP + D-Glucose <=> ADP + D-Glucose 6-phosphate (R00299, EC 2.7.1.1, 2.7.1.2). Catalysed by hexokinase: 133448757, hk2 (133451374), 133460046, 133463200, 133463209; glucokinase: gck (133450701).
* D-Glucono-1,5-lactone <=> D-Gluconic acid. D-Glucono-1,5-lactone + H2O <=> D-Gluconic acid (R01519, EC 3.1.1.17). Catalysed by gluconolactonase: rgn (133425387).
* D-Gluconic acid <=> 6-Phospho-D-gluconate. ATP + D-Gluconic acid <=> ADP + 6-Phospho-D-gluconate (R01737, EC 2.7.1.12). Catalysed by gluconokinase: 133451084.
* D-Glucose 6-phosphate <=> D-Glucose. D-Glucose 6-phosphate + H2O <=> D-Glucose + Orthophosphate (R00303, EC 3.1.3.9). Catalysed by glucose-6-phosphatase: g6pc1a.1 (133418878), g6pc3 (133419234), g6pc1a.2 (133419245), 133446452.
* D-Glucose 6-phosphate <=> D-Fructose 6-phosphate (R00771, EC 5.3.1.9). Catalysed by glucose-6-phosphate isomerase: 133444468, gpib.
* D-Glucose 6-phosphate <=> 1D-myo-Inositol 3-phosphate (R07324, EC 5.5.1.4). Catalysed by myo-inositol-1-phosphate synthase: 133462024.
* Starch <=> D-Glucose 1-phosphate. Starch + Orthophosphate <=> Amylose + D-Glucose 1-phosphate (R02111, EC 2.4.1.1). Catalysed by glycogen phosphorylase: 133419980, pygma (133459654), pygl (133462493); glycogen debranching enzyme: agla (133452928).
* Succinate <=> Succinyl-CoA. GTP + Succinate + CoA <=> GDP + Orthophosphate + Succinyl-CoA (R00432, EC 6.2.1.4). Catalysed by succinyl-CoA synthetase alpha subunit: suclg1 (133459801); succinyl-CoA synthetase beta subunit: sucla2 (133445818), suclg2 (133448897).
* Succinate <=> Succinyl-CoA. ITP + Succinate + CoA <=> IDP + Orthophosphate + Succinyl-CoA (R00727, EC 6.2.1.4). Catalysed by succinyl-CoA synthetase alpha subunit: suclg1; succinyl-CoA synthetase beta subunit: sucla2, suclg2.
* Succinate <=> Fumarate. Quinone + Succinate <=> Hydroquinone + Fumarate (R02164, EC 1.3.5.1). Catalysed by succinate dehydrogenase (ubiquinone) flavoprotein subunit: sdha (133426031); succinate dehydrogenase (ubiquinone) iron-sulfur subunit: sdhb (133448485), 133456550; succinate dehydrogenase (ubiquinone) cytochrome b560 subunit: sdhc (133452511); succinate dehydrogenase (ubiquinone) membrane anchor subunit: 133441427.
* L-Threonine <=> Glycine. L-Threonine <=> Glycine + Acetaldehyde (R00751, EC 4.1.2.48). Catalysed by threonine aldolase: 133419114, tha1 (133419598).
* L-Threonine <=> 2-Oxobutanoate. L-Threonine <=> 2-Oxobutanoate + Ammonia (R00996, EC 4.3.1.19). Catalysed by threonine dehydratase: 133464159; L-serine/L-threonine ammonia-lyase: 133450317, 133462266, 133462935.
* Fe-coproporphyrin III <=> Coproporphyrin III. Fe-coproporphyrin III + 2 H+ <=> Coproporphyrin III + Fe2+ (R11329, EC 4.99.1.9). Catalysed by protoporphyrin/coproporphyrin ferrochelatase: fech.
* Aminofructose 6-phosphate <=> Iminoerythrose 4-phosphate. Aminofructose 6-phosphate + D-Ribose 5-phosphate <=> Iminoerythrose 4-phosphate + Sedoheptulose 7-phosphate (R06590, EC 2.2.1.1). Catalysed by transketolase: tkta, tktb, 133457375.
* Cadaverine <=> 5-Aminopentanal. Cadaverine + H2O + Oxygen <=> 5-Aminopentanal + Ammonia + Hydrogen peroxide (R06740, EC 1.4.3.21). Catalysed by primary-amine oxidase: aoc2.
* AMP <=> ADP. ADP + H2O <=> AMP + Orthophosphate (R00122, EC 3.6.1.5). Catalysed by apyrase: entpd1, entpd3.
* AMP <=> ADP. ATP + AMP <=> 2 ADP (R00127, EC 2.7.4.3). Catalysed by adenylate kinase: 133418648, ak8 (133451312), ak5 (133451899), ak1 (133454524), ak4 (133458619), ak2 (133460661), ak7b (133462226); adenylate kinase: ak6 (133451219); adenylate/nucleoside-diphosphate kinase: ak9.
* AMP <=> IMP. AMP + H2O <=> IMP + Ammonia (R00181, EC 3.5.4.6). Catalysed by AMP deaminase: 133443713, 133448501, ampd2b (133457262), ampd1 (133457453), ampd3a (133461955).
* IMP <=> 1-(5'-Phosphoribosyl)-5-formamido-4-imidazolecarboxamide. IMP + H2O <=> 1-(5'-Phosphoribosyl)-5-formamido-4-imidazolecarboxamide (R01127, EC 3.5.4.10). Catalysed by phosphoribosylaminoimidazolecarboxamide formyltransferase / IMP cyclohydrolase: atic (133420166).
* IMP <=> Xanthosine 5'-phosphate. IMP + NAD+ + H2O <=> Xanthosine 5'-phosphate + NADH + H+ (R01130, EC 1.1.1.205). Catalysed by IMP dehydrogenase: 133424021, 133444308, impdh2 (133457436).
* Xanthosine 5'-phosphate <=> Xanthine. Xanthosine 5'-phosphate + Diphosphate <=> Xanthine + 5-Phospho-alpha-D-ribose 1-diphosphate (R02142, EC 2.4.2.8). Catalysed by hypoxanthine phosphoribosyltransferase: hprt1l (133444772), hprt1 (133447239).
* Xanthosine 5'-phosphate <=> Xanthosine. Xanthosine 5'-phosphate + H2O <=> Xanthosine + Orthophosphate (R02719, EC 3.1.3.5). Catalysed by 5'-nucleotidase: nt5c1aa (133460489), 133462460.
* Xanthosine <=> Xanthine. Xanthosine + Orthophosphate <=> Xanthine + alpha-D-Ribose 1-phosphate (R02297, EC 2.4.2.1). Catalysed by purine-nucleoside phosphorylase: pnp5a (133420041), pnp4b (133440558), pnp6 (133444491), pnp4a (133449330), 133452524.
* AMP <=> ADP. Nucleoside triphosphate + AMP <=> NDP + ADP (R00333, EC 2.7.4.10). Catalysed by nucleoside-triphosphate--adenylate kinase: ak3 (133455335).
* L-Asparagine <=> L-Aspartate. L-Asparagine + H2O <=> L-Aspartate + Ammonia (R00485, EC 3.5.1.1). Catalysed by L-asparaginase / beta-aspartyl-peptidase: 133463346, 133463369, 133463496, si:dkey-103j14.5 (133463612).
* Sulfate <=> Adenylyl sulfate. ATP + Sulfate <=> Diphosphate + Adenylyl sulfate (R00529, EC 2.7.7.4). Catalysed by 3'-phosphoadenosine 5'-phosphosulfate synthase: papss1 (133439741), 133464045.
* L-Asparagine <=> L-Aspartate. ATP + L-Aspartate + L-Glutamine + H2O <=> AMP + Diphosphate + L-Asparagine + L-Glutamate (R00578, EC 6.3.5.4). Catalysed by asparagine synthase (glutamine-hydrolysing): asns (133460546).
* N-Acetylornithine <=> L-Ornithine. N-Acetylornithine + H2O <=> Acetate + L-Ornithine (R00669, EC 3.5.1.14). Catalysed by aminoacylase: 133448561.
* (S)-Lactate <=> Pyruvate. (S)-Lactate + NAD+ <=> Pyruvate + NADH + H+ (R00703, EC 1.1.1.27). Catalysed by L-lactate dehydrogenase: ldhba (133423889), 133443789, ldha (133444038).
* Ethanol <=> Acetaldehyde. Ethanol + NADP+ <=> Acetaldehyde + NADPH + H+ (R00746, EC 1.1.1.2). Catalysed by alcohol dehydrogenase (NADP+): akr1a1a (133450443), akr1a1b (133457983).
* Ethanol <=> Acetaldehyde. Ethanol + NAD+ <=> Acetaldehyde + NADH + H+ (R00754, EC 1.1.1.1). Catalysed by S-(hydroxymethyl)glutathione dehydrogenase / alcohol dehydrogenase: 133446792, 133446899, 133456669, 133462509, 133462592.
* 5-Phosphoribosylamine <=> 5-Phospho-alpha-D-ribose 1-diphosphate. 5-Phosphoribosylamine + Diphosphate + L-Glutamate <=> L-Glutamine + 5-Phospho-alpha-D-ribose 1-diphosphate + H2O (R01072, EC 2.4.2.14). Catalysed by amidophosphoribosyltransferase: ppat (133458281).
* L-Leucine <=> 4-Methyl-2-oxopentanoate. L-Leucine + 2-Oxoglutarate <=> 4-Methyl-2-oxopentanoate + L-Glutamate (R01090, EC 2.6.1.42). Catalysed by branched-chain amino acid aminotransferase: bcat2, bcat1.
* Butanoyl-CoA <=> Crotonoyl-CoA. Butanoyl-CoA + FAD <=> FADH2 + Crotonoyl-CoA (R01175, EC 1.3.3.6, 1.3.8.1, 1.3.8.7). Catalysed by acyl-CoA oxidase: 133419974, acox3, 133448586, 133449824; butyryl-CoA dehydrogenase: acads (133455157); acyl-CoA dehydrogenase: acadm (133452550); short-chain 2-methylacyl-CoA dehydrogenase: acadsb (133418866).
* alpha-D-Glucose <=> beta-D-Glucose (R01602, EC 5.1.3.3). Catalysed by aldose 1-epimerase: galm (133463670).
* beta-D-Glucose <=> beta-D-Glucose 6-phosphate. ATP + beta-D-Glucose <=> ADP + beta-D-Glucose 6-phosphate (R01600, EC 2.7.1.1, 2.7.1.2). Catalysed by hexokinase: 133448757, hk2, 133460046, 133463200, 133463209; glucokinase: gck.
* beta-D-Glucose <=> beta-D-Glucose 6-phosphate. beta-D-Glucose + ADP <=> beta-D-Glucose 6-phosphate + AMP (R09086, EC 2.7.1.147). Catalysed by ADP-dependent glucokinase: adpgk (133443650), adpgk2 (133463683).
* alpha-D-Glucose <=> alpha-D-Glucose 6-phosphate. ATP + alpha-D-Glucose <=> ADP + alpha-D-Glucose 6-phosphate (R01786, EC 2.7.1.1, 2.7.1.2). Catalysed by hexokinase: 133448757, hk2, 133460046, 133463200, 133463209; glucokinase: gck.
* (S)-3-Hydroxybutanoyl-CoA <=> Acetoacetyl-CoA. (S)-3-Hydroxybutanoyl-CoA + NAD+ <=> Acetoacetyl-CoA + NADH + H+ (R01975, EC 1.1.1.35). Catalysed by 3-hydroxyacyl-CoA dehydrogenase: hadh (133439892); enoyl-CoA hydratase / 3-hydroxyacyl-CoA dehydrogenase / 3,2-trans-enoyl-CoA isomerase: ehhadh (133446002).
* 2-Hexaprenyl-3-methyl-5-hydroxy-6-methoxy-1,4-benzoquinone <=> Ubiquinone-6. 2-Hexaprenyl-3-methyl-5-hydroxy-6-methoxy-1,4-benzoquinone + S-Adenosyl-L-methionine <=> Ubiquinone-6 + S-Adenosyl-L-homocysteine (R02175, EC 2.1.1.64). Catalysed by polyprenyldihydroxybenzoate methyltransferase / 3-demethylubiquinol 3-O-methyltransferase: coq3.
* Bilirubin <=> Bilirubin beta-diglucuronide. 2 UDP-glucuronate + Bilirubin <=> 2 UDP + Bilirubin beta-diglucuronide (R02389, EC 2.4.1.17). Catalysed by glucuronosyltransferase: 133419239, 133420488, 133420830, 133421611, 133421619, 133444098, 133445681, 133450744, 133450745, 133451511, 133451512, 133453131, 133453135, ugt5d1 (133460189), 133464155, 133464166, 133464173, 133464185, 133464254, 133464296.
* Bilirubin beta-diglucuronide <=> D-Urobilinogen. Bilirubin beta-diglucuronide + 2 H2O + 3 Reduced acceptor <=> D-Urobilinogen + 2 D-Glucuronate + 3 Acceptor (R04979, EC 3.2.1.31). Catalysed by beta-glucuronidase: gusb (133459816).
* Bilirubin <=> Biliverdin. Bilirubin + NAD+ <=> Biliverdin + NADH + H+ (R02391, EC 1.3.1.24). Catalysed by biliverdin reductase: blvra (133452309); biliverdin reductase / flavin reductase: blvrb (133442247).
* Bilirubin <=> Biliverdin. Bilirubin + NADP+ <=> Biliverdin + NADPH + H+ (R02393, EC 1.3.1.24). Catalysed by biliverdin reductase: blvra; biliverdin reductase / flavin reductase: blvrb.
* Prunasin <=> Mandelonitrile. Prunasin + H2O <=> Mandelonitrile + D-Glucose (R02558, EC 3.2.1.21). Catalysed by beta-glucosidase: gba3.
* Long-chain acyl-CoA <=> Long-chain fatty acid. Long-chain acyl-CoA + H2O <=> Long-chain fatty acid + CoA (R09450, EC 3.1.2.2). Catalysed by acyl-coenzyme A thioesterase 1/2/4: 133452500; acyl-coenzyme A thioesterase THEM4: them4 (133441012); acyl-coenzyme A thioesterase 7: acot7 (133456521).
* Long-chain acyl-CoA <=> Long-chain alcohol. Long-chain acyl-CoA + 2 NADPH + 2 H+ <=> Long-chain alcohol + 2 NADP+ + CoA (R10104, EC 1.2.1.84). Catalysed by alcohol-forming fatty acyl-CoA reductase: si:dkey-97m3.1 (133424007), far1 (133443879).
* Prunasin <=> Amygdalin. Prunasin + D-Glucose <=> Amygdalin + H2O (R02985, EC 3.2.1.21). Catalysed by beta-glucosidase: gba3.
* (S)-3-Hydroxybutanoyl-CoA <=> Crotonoyl-CoA. (S)-3-Hydroxybutanoyl-CoA <=> Crotonoyl-CoA + H2O (R03026, EC 4.2.1.17). Catalysed by enoyl-CoA hydratase: echs1 (133463788); enoyl-CoA hydratase / 3-hydroxyacyl-CoA dehydrogenase / 3,2-trans-enoyl-CoA isomerase: ehhadh; enoyl-CoA hydratase / long-chain 3-hydroxyacyl-CoA dehydrogenase: hadhab (133462898).
* (S)-2-Methylbutanoyl-CoA <=> 2-Methylbut-2-enoyl-CoA. (S)-2-Methylbutanoyl-CoA + Acceptor <=> 2-Methylbut-2-enoyl-CoA + Reduced acceptor (R03172, EC 1.3.8.1, 1.3.8.5, 1.3.8.7). Catalysed by butyryl-CoA dehydrogenase: acads; acyl-CoA dehydrogenase: acadm; short-chain 2-methylacyl-CoA dehydrogenase: acadsb.
* Links (S)-2-Methylbutanoyl-CoA and CoA. (S)-2-Methylbutanoyl-CoA + Enzyme N6-(dihydrolipoyl)lysine <=> CoA + [Dihydrolipoyllysine-residue (2-methylpropanoyl)transferase] S-(2-methylbutanoyl)dihydrolipoyllysine (R03174, EC 2.3.1.168). Catalysed by 2-oxoisovalerate dehydrogenase E2 component (dihydrolipoyl transacylase): dbt (133458322).
* Lathosterol <=> 5alpha-Cholest-8-en-3beta-ol (R03353, EC 5.3.3.5). Catalysed by cholestenol Delta-isomerase: ebp.
* Calcidiol <=> Vitamin D3. Calcidiol + [Oxidized NADPH---hemoprotein reductase] + H2O <=> Vitamin D3 + [Reduced NADPH---hemoprotein reductase] + Oxygen (R03611, EC 1.14.14.24). Catalysed by vitamin D 25-hydroxylase: cyp2r1 (133461755).
* 5-Phosphoribosylamine <=> 5'-Phosphoribosylglycinamide. ATP + 5-Phosphoribosylamine + Glycine <=> ADP + Orthophosphate + 5'-Phosphoribosylglycinamide (R04144, EC 6.3.4.13). Catalysed by phosphoribosylamine--glycine ligase / phosphoribosylglycinamide formyltransferase / phosphoribosylformylglycinamidine cyclo-ligase: gart (133424921).
* 5'-Phosphoribosylglycinamide <=> 5'-Phosphoribosyl-N-formylglycinamide. 10-Formyltetrahydrofolate + 5'-Phosphoribosylglycinamide <=> Tetrahydrofolate + 5'-Phosphoribosyl-N-formylglycinamide (R04325, EC 2.1.2.2). Catalysed by phosphoribosylamine--glycine ligase / phosphoribosylglycinamide formyltransferase / phosphoribosylformylglycinamidine cyclo-ligase: gart.
* 5'-Phosphoribosyl-N-formylglycinamide <=> 2-(Formamido)-N1-(5'-phosphoribosyl)acetamidine. ATP + 5'-Phosphoribosyl-N-formylglycinamide + L-Glutamine + H2O <=> ADP + Orthophosphate + 2-(Formamido)-N1-(5'-phosphoribosyl)acetamidine + L-Glutamate (R04463, EC 6.3.5.3). Catalysed by phosphoribosylformylglycinamidine synthase: pfas (133458189).
* 2-(Formamido)-N1-(5'-phosphoribosyl)acetamidine <=> Aminoimidazole ribotide. ATP + 2-(Formamido)-N1-(5'-phosphoribosyl)acetamidine <=> ADP + Orthophosphate + Aminoimidazole ribotide (R04208, EC 6.3.3.1). Catalysed by phosphoribosylamine--glycine ligase / phosphoribosylglycinamide formyltransferase / phosphoribosylformylglycinamidine cyclo-ligase: gart.
* 1-(5-Phospho-D-ribosyl)-5-amino-4-imidazolecarboxylate <=> Aminoimidazole ribotide. 1-(5-Phospho-D-ribosyl)-5-amino-4-imidazolecarboxylate <=> Aminoimidazole ribotide + CO2 (R04209, EC 4.1.1.21). Catalysed by phosphoribosylaminoimidazole carboxylase / phosphoribosylaminoimidazole-succinocarboxamide synthase: paics (133458279).
* 1-(5-Phospho-D-ribosyl)-5-amino-4-imidazolecarboxylate <=> 1-(5'-Phosphoribosyl)-5-amino-4-(N-succinocarboxamide)-imidazole. ATP + 1-(5-Phospho-D-ribosyl)-5-amino-4-imidazolecarboxylate + L-Aspartate <=> ADP + Orthophosphate + 1-(5'-Phosphoribosyl)-5-amino-4-(N-succinocarboxamide)-imidazole (R04591, EC 6.3.2.6). Catalysed by phosphoribosylaminoimidazole carboxylase / phosphoribosylaminoimidazole-succinocarboxamide synthase: paics.
* 1-(5'-Phosphoribosyl)-5-amino-4-(N-succinocarboxamide)-imidazole <=> 1-(5'-Phosphoribosyl)-5-amino-4-imidazolecarboxamide. 1-(5'-Phosphoribosyl)-5-amino-4-(N-succinocarboxamide)-imidazole <=> Fumarate + 1-(5'-Phosphoribosyl)-5-amino-4-imidazolecarboxamide (R04559, EC 4.3.2.2). Catalysed by adenylosuccinate lyase: adsl (133421440).
* 1-(5'-Phosphoribosyl)-5-amino-4-imidazolecarboxamide <=> 1-(5'-Phosphoribosyl)-5-formamido-4-imidazolecarboxamide. 10-Formyltetrahydrofolate + 1-(5'-Phosphoribosyl)-5-amino-4-imidazolecarboxamide <=> Tetrahydrofolate + 1-(5'-Phosphoribosyl)-5-formamido-4-imidazolecarboxamide (R04560, EC 2.1.2.3). Catalysed by phosphoribosylaminoimidazolecarboxamide formyltransferase / IMP cyclohydrolase: atic.
* (2S,3S)-3-Hydroxy-2-methylbutanoyl-CoA <=> 2-Methylacetoacetyl-CoA. (2S,3S)-3-Hydroxy-2-methylbutanoyl-CoA + NAD+ <=> 2-Methylacetoacetyl-CoA + NADH + H+ (R04203, EC 1.1.1.178, 1.1.1.35). Catalysed by 3-hydroxyacyl-CoA dehydrogenase: hadh; enoyl-CoA hydratase / 3-hydroxyacyl-CoA dehydrogenase / 3,2-trans-enoyl-CoA isomerase: ehhadh; 3-hydroxyacyl-CoA dehydrogenase / 3-hydroxy-2-methylbutyryl-CoA dehydrogenase: hsd17b10 (133456220).
* (2S,3S)-3-Hydroxy-2-methylbutanoyl-CoA <=> 2-Methylbut-2-enoyl-CoA. (2S,3S)-3-Hydroxy-2-methylbutanoyl-CoA <=> 2-Methylbut-2-enoyl-CoA + H2O (R04204, EC 4.2.1.17). Catalysed by enoyl-CoA hydratase: echs1; enoyl-CoA hydratase / 3-hydroxyacyl-CoA dehydrogenase / 3,2-trans-enoyl-CoA isomerase: ehhadh; enoyl-CoA hydratase / long-chain 3-hydroxyacyl-CoA dehydrogenase: hadhab.
* Lathosterol <=> 7-Dehydrocholesterol. Lathosterol + 2 Ferrocytochrome b5 + Oxygen + 2 H+ <=> 7-Dehydrocholesterol + 2 Ferricytochrome b5 + 2 H2O (R07215, EC 1.14.19.20). Catalysed by Delta7-sterol 5-desaturase: sc5d.
* 1,7-Dimethylxanthine <=> 1,7-Dimethyluric acid. 1,7-Dimethylxanthine + Oxygen + H2O <=> 1,7-Dimethyluric acid + Hydrogen peroxide (R07977, EC 1.17.3.2). Catalysed by xanthine dehydrogenase/oxidase: xdh (133451732).
* alpha-D-Glucose <=> alpha-D-Glucose 6-phosphate. alpha-D-Glucose + ADP <=> alpha-D-Glucose 6-phosphate + AMP (R09085, EC 2.7.1.147). Catalysed by ADP-dependent glucokinase: adpgk, adpgk2.
* Very-long-chain (3R)-3-hydroxyacyl-CoA <=> Very-long-chain 3-oxoacyl-CoA. Very-long-chain (3R)-3-hydroxyacyl-CoA + NADP+ <=> Very-long-chain 3-oxoacyl-CoA + NADPH + H+ (R10826, EC 1.1.1.330). Catalysed by 17beta-estradiol 17-dehydrogenase / very-long-chain 3-oxoacyl-CoA reductase: 133444516, hsd17b12b (133458786), hsd20b2 (133460296).
* Very-long-chain (3R)-3-hydroxyacyl-CoA <=> Very-long-chain trans-2,3-dehydroacyl-CoA. Very-long-chain (3R)-3-hydroxyacyl-CoA <=> Very-long-chain trans-2,3-dehydroacyl-CoA + H2O (R10827, EC 4.2.1.134). Catalysed by very-long-chain (3R)-3-hydroxyacyl-CoA dehydratase: hacd4 (133420701), hacd1 (133423678), hacd3 (133444202), hacd2 (133445742), 133458259.
* Very-long-chain trans-2,3-dehydroacyl-CoA <=> Very-long-chain acyl-CoA. Very-long-chain acyl-CoA + NADP+ <=> Very-long-chain trans-2,3-dehydroacyl-CoA + NADPH + H+ (R10828, EC 1.3.1.93). Catalysed by very-long-chain enoyl-CoA reductase: tecra (133422371), tecrl2a (133423232), tecrb (133443821).
* UDP-glucose <=> D-Glucose 1-phosphate. UDP-glucose + H2O <=> UMP + D-Glucose 1-phosphate (R00287, EC 3.6.1.9). Catalysed by ectonucleotide pyrophosphatase/phosphodiesterase family member 1/3: enpp1 (133418383), 133460710.
* UDP-glucose <=> D-Glucose 1-phosphate. UTP + D-Glucose 1-phosphate <=> Diphosphate + UDP-glucose (R00289, EC 2.7.7.9). Catalysed by UTP--glucose-1-phosphate uridylyltransferase: 133450246, ugp2b (133463894).
* UDP-glucose <=> Amylose. UDP-glucose + Amylose <=> UDP + Amylose (R00292, EC 2.4.1.11). Catalysed by glycogen synthase: gys1 (133422453), gys2 (133424299); glycogenin: gyg1b (133423519), gyg2 (133425116), gyg1a (133461896).
* D-Fructose <=> D-Fructose 6-phosphate. ATP + D-Fructose <=> ADP + D-Fructose 6-phosphate (R00760, EC 2.7.1.1). Catalysed by hexokinase: 133448757, hk2, 133460046, 133463200, 133463209.
* Sucrose <=> D-Fructose. Sucrose + H2O <=> D-Fructose + D-Glucose (R00801, EC 3.2.1.20). Catalysed by maltase-glucoamylase: si (133441634); lysosomal alpha-glucosidase: gaa (133422300), gaa2 (133442302); neutral alpha-glucosidase C: ganc (133462514).
* (S)-3-Methyl-2-oxopentanoic acid + Enzyme N6-(lipoyl)lysine <=> [Dihydrolipoyllysine-residue (2-methylpropanoyl)transferase] S-(2-methylbutanoyl)dihydrolipoyllysine + CO2 (R04225, EC 1.2.4.4). Catalysed by 2-oxoisovalerate dehydrogenase E1 component subunit alpha: bckdha (133441980); 2-oxoisovalerate dehydrogenase E1 component subunit beta: bckdhb (133440884).
* Episterol + 2 Ferrocytochrome b5 + Oxygen + 2 H+ <=> 5,7,24(28)-Ergostatrienol + 2 Ferricytochrome b5 + 2 H2O (R07505). Catalysed by Delta7-sterol 5-desaturase: sc5d.
* Enzyme N6-(dihydrolipoyl)lysine + NAD+ <=> Enzyme N6-(lipoyl)lysine + NADH + H+ (R07618, EC 1.8.1.4). Catalysed by dihydrolipoyl dehydrogenase: dldh.

Other genes on the map:
* pdhx (133444052): dihydrolipoamide dehydrogenase-binding protein of pyruvate dehydrogenase complex [K13997]
* bpnt2 (133452570): Golgi-resident PAP phosphatase [K15759; EC 3.1.3.7]

Modules complete in this genome:
* C10-C20 isoprenoid biosynthesis, non-plant eukaryotes (M00367)
* C5 isoprenoid biosynthesis, mevalonate pathway (M00095)
